One subsystem of BiGGr 562_58144, a genome-scale metabolic model of Escherichia coli (genome 562.58144): 221 reactions and 187 genes (part 2 of 2).
The model file names no subsystems; reactions are grouped by the subsystem or pathway that their identifiers have in BiGG, VMH, KEGG or MetaCyc, so a group may be only a fragment of its pathway.

reaction | equation | compartment | EC | gene rule | PMID
pyridoxine 5'-phosphate oxidase (anaerboic | NAD(1-) + pyridoxine 5'-phosphate(2-) -> hydron + NADH(2-) + pyridoxal 5'-phosphate(2-) | cytosol | - | - | -
1,4-dihydroxy-2-naphthoate octaprenyltransferase | 1,4-dihydroxy-2-naphthoate + hydron + all-trans-octaprenyl diphosphate(3-) -> 2-demethylmenaquinol-8 + CO2 + diphosphate(3-) | cytosol | 2.5.1.74 | MBHGLPMA_04319 | -
S-adenosylmethione:2-demthylmenaquinole methyltransferase (menaquinone 8) | 2-demethylmenaquinol-8 + (S)-S-adenosyl-L-methionine -> S-adenosyl-L-homocysteine zwitterion + hydron + menaquinol-8 | cytosol | 2.1.1.163 | MBHGLPMA_04419 | -
FAD reductase | FAD + hydron + NADPH(4-) -> FADH2(2-) + NADP(3-) | cytosol | - | MBHGLPMA_03499 and MBHGLPMA_03498 | -
ISC [4Fe-4S] Reduction | IscU with two bound [2Fe-2S] clusters + FADH2(2-) + 2 hydron -> FAD + IscU with bound [4Fe-4S] cluster | cytosol | - | MBHGLPMA_03287 | -
ISC [4Fe-4S] Transfer | IscU with bound [4Fe-4S] cluster + 4 hydron -> tetra-mu3-sulfido-tetrairon(2+) + IscU scaffold protein | cytosol | - | MBHGLPMA_03287 and MBHGLPMA_03286 | -
Iron-sulfur cluster damage (peroxide, spontaneous) | 2 tetra-mu3-sulfido-tetrairon(2+) + hydrogen peroxide + 2 hydron -> 2 [3Fe-4S] damaged iron-sulfur cluster + 2 iron(3+) + 2 H2O | cytosol | - | none (spontaneous) | -
Iron-sulfur cluster repair | [3Fe-4S] damaged iron-sulfur cluster + iron(2+) -> tetra-mu3-sulfido-tetrairon(2+) | cytosol | - | MBHGLPMA_04022 | -
Iron-sulfur cluster damage (nitrous oxide, spontaneous) | 2 tetra-mu3-sulfido-tetrairon(2+) + 2 hydron + 2 nitric oxide -> 2 [3Fe-4S] damaged iron-sulfur cluster + 2 iron(3+) + H2O + dinitrogen oxide | cytosol | - | none (spontaneous) | -
ISC [2Fe-2S] regeneration | [2Fe-1S] desulfurated iron-sulfur cluster + IscS with bound sulfur + IscU scaffold protein -> IscS sulfur acceptor protein + IscU with bound [2Fe-2S] cluster + 4 hydron | cytosol | - | MBHGLPMA_03287 and MBHGLPMA_03288 | -
ISC [2Fe-2S] Transfer | IscU with bound [2Fe-2S] cluster + 4 hydron -> di-mu-sulfido-diiron(2+) + IscU scaffold protein | cytosol | - | MBHGLPMA_03287 and MBHGLPMA_03286 | -
ISC [2Fe-2S] Synthesis II | 2 IscS with bound sulfur + IscU with bound [2Fe-2S] cluster + FADH2(2-) + 2 iron(2+) -> FAD + 2 IscS sulfur acceptor protein + IscU with two bound [2Fe-2S] clusters + 6 hydron | cytosol | - | MBHGLPMA_03288 and MBHGLPMA_03287 | -
3-Oxo-glutaryl-[ACP] methyl ester synthase | Malonyl-[acyl-carrier protein] + hydron + malonyl-CoA methyl ester(4-) -> 3-Oxo-glutaryl-[acyl-carrier protein] methyl ester + CO2 + coenzyme A(4-) | cytosol | - | MBHGLPMA_01764 | -
3-Oxo-glutaryl-[ACP] methyl ester reductase | 3-Oxo-glutaryl-[acyl-carrier protein] methyl ester + hydron + NADPH(4-) -> 3-Hydroxyglutaryl-[acyl-carrier protein] methyl ester + NADP(3-) | cytosol | - | MBHGLPMA_01766 | -
3-Oxo-glutaryl-[ACP] methyl ester dehydratase | 3-Hydroxyglutaryl-[acyl-carrier protein] methyl ester -> Enoylglutaryl-[acyl-carrier protein] methyl ester + H2O | cytosol | - | MBHGLPMA_03657 | -
Enoylglutaryl-[ACP] methyl ester reductase | Enoylglutaryl-[acyl-carrier protein] methyl ester + hydron + NADPH(4-) -> Glutaryl-[acyl-carrier protein] methyl ester + NADP(3-) | cytosol | - | MBHGLPMA_02010 | -
3-Oxo-pimeloyl-[ACP] methyl ester synthase | Glutaryl-[acyl-carrier protein] methyl ester + Malonyl-[acyl-carrier protein] + hydron -> Acyl carrier protein + 3-Oxo-pimeloyl-[acyl-carrier protein] methyl ester + CO2 | cytosol | - | MBHGLPMA_03080 | -
3-Oxo-pimeloyl-[ACP] methyl ester reductase | 3-Oxo-pimeloyl-[acyl-carrier protein] methyl ester + hydron + NADPH(4-) -> 3-Hydroxypimeloyl-[acyl-carrier protein] methyl ester + NADP(3-) | cytosol | - | MBHGLPMA_01766 | -
3-Oxo-pimeloyl-[ACP] methyl ester dehydratase | 3-Hydroxypimeloyl-[acyl-carrier protein] methyl ester -> Enoylpimeloyl-[acyl-carrier protein] methyl ester + H2O | cytosol | - | MBHGLPMA_03657 | -
Enoylpimeloyl-[ACP] methyl ester reductase | Enoylpimeloyl-[acyl-carrier protein] methyl ester + hydron + NADPH(4-) -> Pimeloyl-[acyl-carrier protein] methyl ester + NADP(3-) | cytosol | - | MBHGLPMA_02010 | -
Pimeloyl-[ACP] methyl ester esterase | Pimeloyl-[acyl-carrier protein] methyl ester + H2O -> Pimeloyl-[acyl-carrier protein] + methanol | cytosol | - | MBHGLPMA_00339 | -
8-amino-7-oxononanoate synthase | Pimeloyl-[acyl-carrier protein] + L-alanine -> (8S)-8-amino-7-oxononanoic acid zwitterion + Acyl carrier protein + CO2 | cytosol | - | MBHGLPMA_01389 | -
adenosylmethionine-8-amino-7-oxononanoate transaminase | (8S)-8-amino-7-oxononanoic acid zwitterion + (S)-S-adenosyl-L-methionine <-> S-adenosyl-4-methylthio-2-oxobutanoate + (7R,8S)-7,8-diammoniononanoate | cytosol | 2.6.1.62 | MBHGLPMA_01387 | -
dethiobiotin synthase | ATP(4-) + CO2 + (7R,8S)-7,8-diammoniononanoate -> ADP(3-) + (4R,5S)-dethiobiotin(1-) + 3 hydron + phosphate | cytosol | 6.3.3.3 | MBHGLPMA_01391 | -
7-cyano-7-deazaguanine reductase | 3 hydron + 2 NADPH(4-) + 7-cyano-7-deazaguanine -> 2 NADP(3-) + 7-ammoniomethyl-7-deazaguanine | cytosol | 1.7.1.13 | MBHGLPMA_04073 | -
7-deaza-7-carboxyguanine synthase | 5,6,7,8-tetrahydropterin-6-carboxylate + hydron -> 7-carboxylato-7-deazaguanine + ammonium | cytosol | 4.3.99.3 | - | -
7-cyano-7-carbaguanine synthase | ATP(4-) + 7-carboxylato-7-deazaguanine + ammonium -> ADP(3-) + H2O + hydron + phosphate + 7-cyano-7-deazaguanine | cytosol | 6.3.4.20 | MBHGLPMA_01087 | -
Dihydromonapterin reductase | 7,8-dihydromonapterin + hydron + NADPH(4-) -> NADP(3-) + tetrahydromonapterin | cytosol | - | MBHGLPMA_02323 | -
Lipoyl(octanoyl) transferase | Octanoyl-ACP (n-C8:0ACP) + hydron -> Acyl carrier protein + Octanoate (protein bound) | cytosol | - | MBHGLPMA_01248 | -
2-succinyl-5-enolpyruvyl-6-hydroxy-3-cyclohexene-1-carboxylate synthase | 2-oxoglutarate(2-) + hydron + isochorismate(2-) -> (1R,2S,5S,6S)-2-(3-carboxylatopropanoyl)-5-[(1-carboxylatovinyl)oxy]-6-hydroxycyclohex-3-ene-1-carboxylate + CO2 | cytosol | 2.2.1.9 | MBHGLPMA_03025 | -
2-succinyl-6-hydroxy-2,4-cyclohexadiene 1-carboxylate synthase | (1R,2S,5S,6S)-2-(3-carboxylatopropanoyl)-5-[(1-carboxylatovinyl)oxy]-6-hydroxycyclohex-3-ene-1-carboxylate -> (1R,6R)-2-(3-carboxylatopropanoyl)-6-hydroxycyclohexa-2,4-diene-1-carboxylate + pyruvate | cytosol | 4.2.99.20 | MBHGLPMA_03024 | -
O-succinylbenzoate-CoA synthase | (1R,6R)-2-(3-carboxylatopropanoyl)-6-hydroxycyclohexa-2,4-diene-1-carboxylate -> H2O + 2-succinatobenzoate | cytosol | 4.2.1.113 | MBHGLPMA_03022 | -
o-succinylbenzoate-CoA ligase | ATP(4-) + coenzyme A(4-) + 2-succinatobenzoate -> adenosine 5'-monophosphate(2-) + diphosphate(3-) + 4-(2-carboxyphenyl)-4-oxobutanoyl-CoA(5-) | cytosol | 6.2.1.26 | MBHGLPMA_03021 | -
1,4-dihydroxy-2-napthoyl-CoA synthase | hydron + 4-(2-carboxyphenyl)-4-oxobutanoyl-CoA(5-) -> 1,4-dihydroxy-2-naphthoyl-CoA(4-) + H2O | cytosol | - | MBHGLPMA_03023 | -
1,4-dihydroxy-2-napthoyl-CoA thioesterase | 1,4-dihydroxy-2-naphthoyl-CoA(4-) + H2O -> coenzyme A(4-) + 1,4-dihydroxy-2-naphthoate + hydron | cytosol | - | MBHGLPMA_02405 | -
Thiazole phosphate synthesis | IscS with bound sulfur + ATP(4-) + dehydroglycinate + 1-deoxy-D-xylulose 5-phosphate(2-) + hydron + NADPH(4-) -> 4-methyl-5-(2-phosphonatooxyethyl)thiazole(2-) + IscS sulfur acceptor protein + adenosine 5'-monophosphate(2-) + CO2 + 2 H2O + NADP(3-) + diphosphate(3-) | cytosol | - | MBHGLPMA_01063 and MBHGLPMA_04255 and MBHGLPMA_03288 and MBHGLPMA_04252 and MBHGLPMA_04253 | -
2-Octaprenyl-3-methyl-6-methoxy-1,4-benzoquinol hydroxylase (NADPHl) | 5-methoxy-2-methyl-3-octaprenylhydroquinone + hydron + NADPH(4-) + dioxygen -> 3-demethylubiquinol-8 + H2O + NADP(3-) | cytosol | - | MBHGLPMA_01280 | -
2-Octaprenylphenol hydroxylase (NADPH) | 2-octaprenylphenol + hydron + NADPH(4-) + dioxygen -> 3-(all-trans-octaprenyl)benzene-1,2-diol + H2O + NADP(3-) | cytosol | - | MBHGLPMA_00839 | -
Octanoate non-lipoylated apo domain ligase | ATP(4-) + hydron + octanoate -> Octanoate (protein bound) + adenosine 5'-monophosphate(2-) + diphosphate(3-) | cytosol | - | MBHGLPMA_03849 | -
alanine transaminase | L-alanine + pyridoxal 5'-phosphate(2-) -> pyridoxamine 5'-phosphate(1-) + pyruvate | cytosol | - | MBHGLPMA_01531 or MBHGLPMA_03309 | -
pyridoxamine 5'-phosphate oxidase | H2O + dioxygen + pyridoxamine 5'-phosphate(1-) -> hydrogen peroxide + ammonium + pyridoxal 5'-phosphate(2-) | cytosol | 1.4.3.5 | MBHGLPMA_02356 | -
D-alanine transaminase | D-alanine + pyridoxal 5'-phosphate(2-) -> pyridoxamine 5'-phosphate(1-) + pyruvate | cytosol | - | MBHGLPMA_03309 or MBHGLPMA_01531 | -
hypothetical enyme | H2O + pyridoxamine 5'-phosphate(1-) -> phosphate + pyridoxaminium(1+) | cytosol | 3.1.3.74 | - | -
pyridoxamine kinase | ATP(4-) + pyridoxaminium(1+) -> ADP(3-) + hydron + pyridoxamine 5'-phosphate(1-) | cytosol | - | MBHGLPMA_03161 | -
Pyridoxal 5-phosphate phosphatase | H2O + pyridoxal 5'-phosphate(2-) -> phosphate + pyridoxal | cytosol | 3.1.3.74 | MBHGLPMA_01089 or MBHGLPMA_04426 or MBHGLPMA_01379 or MBHGLPMA_01289 | -
pyridoxal kinase | ATP(4-) + pyridoxal -> ADP(3-) + hydron + pyridoxal 5'-phosphate(2-) | cytosol | - | MBHGLPMA_03161 or MBHGLPMA_02354 | -
4-amino-2-methyl-5-phosphomethylpyrimidine synthetase | 5-amino-1-(5-phospho-D-ribosyl)imidazole + H2O + NAD(1-) -> 4-amino-2-methyl-5-phosphonatooxymethylpyrimidine(2-) + 2 formate + 3 hydron + NADH(2-) | cytosol | - | MBHGLPMA_04250 | -
phosphomethylpyrimidine kinase | 4-amino-2-methyl-5-phosphonatooxymethylpyrimidine(2-) + ATP(4-) -> 4-amino-2-methyl-5-diphosphonatooxymethylpyrimidine(3-) + ADP(3-) | cytosol | 2.7.4.7 | MBHGLPMA_02867 | -
2-Methyl-4-amino-5-hydroxymethylpyrimidine diphosphatase | 4-amino-2-methyl-5-diphosphonatooxymethylpyrimidine(3-) + H2O -> 4-amino-2-methyl-5-phosphonatooxymethylpyrimidine(2-) + hydron + phosphate | cytosol | - | MBHGLPMA_01089 or MBHGLPMA_01807 | -
Pyridoxine 5-phosphate phosphatase | H2O + pyridoxine 5'-phosphate(2-) -> phosphate + pyridoxine | cytosol | 3.1.3.74 | MBHGLPMA_01379 | -
pyridoxine kinase | ATP(4-) + pyridoxine -> ADP(3-) + hydron + pyridoxine 5'-phosphate(2-) | cytosol | 2.7.1.35 | MBHGLPMA_03161 | -
pyridoxine 5'-phosphate oxidase | dioxygen + pyridoxine 5'-phosphate(2-) -> hydrogen peroxide + pyridoxal 5'-phosphate(2-) | cytosol | 1.4.3.5 | MBHGLPMA_02356 | -
O-Phospho-4-hydroxy-L-threonine:2-oxoglutarate aminotransferase | L-glutamate(1-) + (R)-3-hydroxy-2-oxo-4-(phosphonatoooxy)butanoate <-> 2-oxoglutarate(2-) + 4-(phosphonatooxy)-L-threonine(2-) | cytosol | 2.6.1.52 | MBHGLPMA_01568 | -
nicotinamidase | H2O + nicotinamide -> nicotinate + ammonium | cytosol | 3.5.1.19 | MBHGLPMA_02488 | -
nicotinic acid mononucleotide pyrophosphorylase | ATP(4-) + H2O + nicotinate + 5-O-phosphonato-alpha-D-ribofuranosyl diphosphate(5-) -> ADP(3-) + nicotinate D-ribonucleotide(2-) + phosphate + diphosphate(3-) | cytosol | 6.3.4.21 | MBHGLPMA_01592 | -
pantothenate kinase | ATP(4-) + (R)-pantothenate -> (R)-4'-phosphonatopantothenate(3-) + ADP(3-) + hydron | cytosol | 2.7.1.33 | MBHGLPMA_04269 | -
phosphopantothenate-cysteine ligase | (R)-4'-phosphonatopantothenate(3-) + CTP(4-) + L-cysteine zwitterion -> N-[(R)-4-phosphonatopantothenoyl]-L-cysteinate(3-) + cytidine 5'-monophosphate(2-) + hydron + diphosphate(3-) | cytosol | - | MBHGLPMA_00069 | -
SUF Cysteine desulfuration | SufSE sulfur acceptor complex + L-cysteine zwitterion -> SufSE with bound sulfur + L-alanine | cytosol | - | MBHGLPMA_02399 and MBHGLPMA_02398 | -
thiazole phosphate synthesis | ATP(4-) + L-cysteine zwitterion + 1-deoxy-D-xylulose 5-phosphate(2-) + L-tyrosine -> p-hydroxybenzyl alcohol + 4-methyl-5-(2-phosphonatooxyethyl)thiazole(2-) + L-alanine + adenosine 5'-monophosphate(2-) + CO2 + H2O + hydron + diphosphate(3-) | cytosol | - | MBHGLPMA_00627 | -
triphosphoribosyl-dephospho-CoA synthase | ATP(4-) + 3'-dephospho-CoA(2-) -> 2'-(5-triphosphoribosyl)-3'-dephospho-CoA(6-) + adenine | cytosol | 2.4.2.52 | MBHGLPMA_01232 | -
thiamine-phosphate kinase | ATP(4-) + thiamine(1+) monophosphate(2-) -> ADP(3-) + thiamine(1+) diphosphate(3-) | cytosol | 2.7.4.16 | MBHGLPMA_01057 | -
thiamin pyrophosphatase | H2O + thiamine(1+) diphosphate(3-) -> hydron + phosphate + thiamine(1+) monophosphate(2-) | cytosol | 3.6.1, 3.6.1.-, 3.6.1.15 | MBHGLPMA_01807 | -
hydroxymethylpyrimidine kinase (ATP) | 4-amino-5-hydroxymethyl-2-methylpyrimidine + ATP(4-) -> 4-amino-2-methyl-5-phosphonatooxymethylpyrimidine(2-) + ADP(3-) + hydron | cytosol | 2.7.1.49 | MBHGLPMA_02867 or MBHGLPMA_03161 | -
isochorismate synthase | chorismate(2-) <-> isochorismate(2-) | cytosol | 5.4.4.2 | MBHGLPMA_03026 | -
isochorismatase | H2O + isochorismate(2-) -> 2,3-dihydroxy-2,3-dihydrobenzoate + pyruvate | cytosol | 3.3.2.1 | MBHGLPMA_01213 | -
isochorismate synthase | chorismate(2-) -> isochorismate(2-) | cytosol | - | MBHGLPMA_01211 | -
4-amino-4-deoxychorismate synthase | chorismate(2-) + L-glutamine -> 4-amino-4-deoxychorismate(1-) + L-glutamate(1-) | cytosol | 2.6.1.85 | MBHGLPMA_02524 and MBHGLPMA_00390 | -
4-aminobenzoate synthase | 4-amino-4-deoxychorismate(1-) -> 4-aminobenzoate + hydron + pyruvate | cytosol | 4.1.3.38 | MBHGLPMA_01769 or MBHGLPMA_04198 | -
dihydropteroate synthase | (2-amino-4-hydroxy-7,8-dihydropteridin-6-yl)methyl diphosphate(3-) + 4-aminobenzoate -> 7,8-dihydropteroate + diphosphate(3-) | cytosol | 2.5.1.15 | MBHGLPMA_00553 | -
dihydrofolate synthase | ATP(4-) + 7,8-dihydropteroate + L-glutamate(1-) -> ADP(3-) + dihydrofolate(2-) + hydron + phosphate | cytosol | 6.3.2.12, 6.3.2.17 | MBHGLPMA_03072 | -
p-aminobenzoyl-glutamate hydrolase | N-(4-aminobenzoyl)-L-glutamate + H2O <-> 4-aminobenzoate + L-glutamate(1-) | cytosol | - | MBHGLPMA_02051 and MBHGLPMA_02052 | -
gamma-glutamylcysteine synthetase | ATP(4-) + L-cysteine zwitterion + L-glutamate(1-) -> ADP(3-) + L-gamma-glutamyl-L-cysteinate(1-) + hydron + phosphate | cytosol | 6.3.2.2 | MBHGLPMA_03413 | -
glutathione synthetase | ATP(4-) + L-gamma-glutamyl-L-cysteinate(1-) + glycine -> ADP(3-) + glutathionate(1-) + hydron + phosphate | cytosol | 6.3.2.3 | MBHGLPMA_00796 | -
hydroxyethylthiazole kinase | 5-(2-hydroxyethyl)-4-methylthiazole + ATP(4-) -> 4-methyl-5-(2-phosphonatooxyethyl)thiazole(2-) + ADP(3-) + hydron | cytosol | - | MBHGLPMA_02868 | -
NAD synthase (nh3) | ATP(4-) + deamido-NAD(2-) + ammonium -> adenosine 5'-monophosphate(2-) + hydron + NAD(1-) + diphosphate(3-) | cytosol | 6.3.1.5, 6.3.5.1 | MBHGLPMA_02460 | -
1-Deoxy-D-xylulose kinase | ATP(4-) + 1-deoxy-D-xylulose -> ADP(3-) + 1-deoxy-D-xylulose 5-phosphate(2-) + hydron | cytosol | 2.7.1 | MBHGLPMA_00149 | -
3-methyl-2-oxobutanoate hydroxymethyltransferase | 3-methyl-2-oxobutanoate + H2O + (6R)-5,10-methylenetetrahydrofolate(2-) -> 2-dehydropantoate + (6S)-5,6,7,8-tetrahydrofolate(2-) | cytosol | 2.1.2.11 | MBHGLPMA_03702 | -
thiamine kinase | ATP(4-) + thiamine(1+) -> ADP(3-) + hydron + thiamine(1+) monophosphate(2-) | cytosol | 2.7.1.89 | MBHGLPMA_01779 | -
Chorismate pyruvate lyase | chorismate(2-) -> 4-hydroxybenzoate + pyruvate | cytosol | 4.1.3.40 | MBHGLPMA_04198 or MBHGLPMA_01769 | -
L-aspartate oxidase | L-aspartate(1-) + ubiquinone-8 -> hydron + iminoaspartate + ubiquinol-8 | cytosol | - | MBHGLPMA_03332 | -
quinolinate synthase | glycerone phosphate(2-) + iminoaspartate -> 2 H2O + phosphate + quinolinate(2-) | cytosol | 2.5.1.72 | MBHGLPMA_01363 | -
L-aspartate oxidase | L-aspartate(1-) + fumarate(2-) -> hydron + iminoaspartate + succinate(2-) | cytosol | 1.5.99 | MBHGLPMA_03332 | -
L-aspartate oxidase | L-aspartate(1-) + menaquinone-8 -> hydron + iminoaspartate + menaquinol-8 | cytosol | - | MBHGLPMA_03332 | -
L-aspartate oxidase | L-aspartate(1-) + dioxygen -> hydrogen peroxide + hydron + iminoaspartate | cytosol | 1.4.3.16 | MBHGLPMA_03332 | -
2,3-dihydroxybenzoylserine hydrolase | N-(2,3-dihydroxybenzoyl)-L-serinate + H2O -> 2,3-dihydroxybenzoate + L-serine | cytosol | - | - | -
glutathione hydralase (periplasmic) | glutathionate(1-) + H2O -> L-cysteinylglycine zwitterion + L-glutamate(1-) | periplasm | 3.4.19, 3.4.19.13 | MBHGLPMA_00303 | -
Malonyl-CoA methyltransferase | (S)-S-adenosyl-L-methionine + malonyl-CoA(5-) -> S-adenosyl-L-homocysteine zwitterion + malonyl-CoA methyl ester(4-) | cytosol | - | MBHGLPMA_01390 | -
Lipoate-ATP adenylate transferase | ATP(4-) + (R)-lipoic acid -> Lipoyl-AMP + diphosphate(3-) | cytosol | - | MBHGLPMA_03849 | -
Lipoyl-adenylate protein ligase | Lipoyl-AMP -> Lipoate (protein bound) + adenosine 5'-monophosphate(2-) | cytosol | - | MBHGLPMA_03849 | -
tyrosine lyase | (S)-S-adenosyl-L-methionine + NADPH(4-) + L-tyrosine -> 5'-deoxyadenosine + dehydroglycinate + hydron + L-methionine + NADP(3-) + p-cresol | cytosol | 4.1.99.19 | MBHGLPMA_04254 | -
carboxy-S-adenosyl-L-methionine synthase | (S)-S-adenosyl-L-methionine + prephenate(2-) -> S-adenosyl-S-carboxymethyl-L-homocysteine dizwitterion + H2O + keto-phenylpyruvate | cytosol | - | MBHGLPMA_02585 | -
Acid phosphatase (FMN) | FMN + H2O -> phosphate + riboflavin | periplasm | - | MBHGLPMA_01023 | -
uroporphyrinogen-III synthase | preuroporphyrinogen(8-) -> H2O + uroporphyrinogen III(8-) | cytosol | 4.2.1.75 | MBHGLPMA_04449 | -
uroporphyrinogen methyltransferase | 2 (S)-S-adenosyl-L-methionine + uroporphyrinogen III(8-) -> 2 S-adenosyl-L-homocysteine zwitterion + hydron + precorrin-2(7-) | cytosol | 2.1.1.107 | MBHGLPMA_00382 | -
Dihydroneopterin monophosphate dephosphorylase | 7,8-dihydroneopterin 3'-phosphate(2-) + H2O -> Dihydroneopterin + phosphate | cytosol | - | - | -
Dihydroneopterin epimerase | Dihydroneopterin <-> 7,8-dihydromonapterin | cytosol | - | MBHGLPMA_00675 | -
Dihydroneopterin aldolase reversible | Dihydroneopterin <-> 2-amino-6-(hydroxymethyl)-7,8-dihydropteridin-4-ol + (Z)-1,2-ethenediol | cytosol | - | MBHGLPMA_00675 | -
6-hydroxymethyl-dihydropterin pyrophosphokinase | 2-amino-6-(hydroxymethyl)-7,8-dihydropteridin-4-ol + ATP(4-) -> (2-amino-4-hydroxy-7,8-dihydropteridin-6-yl)methyl diphosphate(3-) + adenosine 5'-monophosphate(2-) + hydron | cytosol | - | MBHGLPMA_03694 | -
GTP cyclohydrolase II (25drapp) | GTP(4-) + 3 H2O -> 2,5-diamino-6-(1-D-ribosylamino)pyrimidin-4(3H)-one 5'-phosphate(2-) + formate + 2 hydron + diphosphate(3-) | cytosol | 3.5.4.25 | MBHGLPMA_01998 | -
GTP diphosphokinase | ATP(4-) + GTP(4-) -> adenosine 5'-monophosphate(2-) + guanosine 3'-diphosphate 5'-triphosphate(7-) + hydron | cytosol | 2.7.6.5 | MBHGLPMA_03511 | -
guanosine-5'-triphosphate,3'-diphosphate diphosphatase | guanosine 3'-diphosphate 5'-triphosphate(7-) + H2O -> hydron + phosphate + guanosine 3',5'-bis(diphosphate)(6-) | cytosol | 3.6.1.11, 3.6.1.40 | MBHGLPMA_04475 | -
guanosine-3',5'-bis(diphosphate) 3'-diphosphatase | H2O + guanosine 3',5'-bis(diphosphate)(6-) -> GDP(3-) + diphosphate(3-) | cytosol | 3.1.7.2 | MBHGLPMA_00057 | -
GDP diphosphokinase | ATP(4-) + GDP(3-) -> adenosine 5'-monophosphate(2-) + hydron + guanosine 3',5'-bis(diphosphate)(6-) | cytosol | 2.7.6.5 | MBHGLPMA_03511 or MBHGLPMA_00057 | -
guanosine 3'-diphosphate 5'-triphosphate 3'-diphosphatase | guanosine 3'-diphosphate 5'-triphosphate(7-) + H2O -> GTP(4-) + diphosphate(3-) | cytosol | 3.1.7.2 | MBHGLPMA_00057 | -
GTP cyclohydrolase I | GTP(4-) + H2O -> 7,8-dihydroneopterin 3'-triphosphate(4-) + formate + hydron | cytosol | 3.5.4.16 | MBHGLPMA_02916 | -
Dihydroneopterin triphosphate pyrophosphatase | 7,8-dihydroneopterin 3'-triphosphate(4-) + H2O -> 7,8-dihydroneopterin 3'-phosphate(2-) + hydron + diphosphate(3-) | cytosol | 3.6.1.67 | MBHGLPMA_02580 or MBHGLPMA_03736 | -
dihydroneopterin triphosphate 2'-epimerase | 7,8-dihydroneopterin 3'-triphosphate(4-) <-> 7,8-dihydromonapterin 3-triphosphate(4-) | cytosol | 5.1.99. | MBHGLPMA_03060 | -
6-carboxy-5,6,7,8-tetrahydropterin synthase | 7,8-dihydroneopterin 3'-triphosphate(4-) + H2O -> acetaldehyde + 5,6,7,8-tetrahydropterin-6-carboxylate + hydron + triphosphate(4-) | cytosol | 4.1.2.50 | MBHGLPMA_03500 | -
Cyclic pyranopterin monophosphate synthase | GTP(4-) + H2O -> Cyclic pyranopterin monophosphate + diphosphate(3-) | cytosol | - | MBHGLPMA_01396 and MBHGLPMA_01394 | -
nicotinamide-nucleotide amidase | H2O + NMN(-) -> ammonium + nicotinate D-ribonucleotide(2-) | cytosol | 3.5.1.42 | MBHGLPMA_03426 | -
hydroxymethylbilane synthase | H2O + 4 porphobilinogen(1-) -> preuroporphyrinogen(8-) + 4 ammonium | cytosol | 2.5.1.61, 4.3.1.8 | MBHGLPMA_04448 | -
NMN nucleosidase | H2O + NMN(-) -> hydron + nicotinamide + D-ribofuranose 5-phosphate(2-) | cytosol | 3.2.2.14 | - | -

Subsystem: Cofactor and Prosthetic Group Biosynthesis